One subsystem of Path2Models BMID000000140583, a genome-scale metabolic model of Burkholderia mallei (strain SAVP1): 25 reactions and 67 genes.
The model assigns no subsystems; reactions are grouped by the KEGG pathway of their KEGG reaction, so a group may be only a fragment of its pathway. Arrows are two-way because the pipeline did not curate directions.

1. Acetyl-CoA:acetyl-CoA C-acetyltransferase, EC 2.3.1.16, 2.3.1.9
   CoA + acetoacetyl-CoA(4-) ⇌ 2 acetyl-CoA(4-)  (intracellular)
   Genes: BMASAVP1_A1805 or BMASAVP1_A1810 or BMASAVP1_A1926 or BMASAVP1_A3085

2. R05586, EC 2.3.1.-
   CoA + 3-oxopimeloyl-CoA(5-) ⇌ acetyl-CoA(4-) + glutaryl-CoA(5-)  (intracellular)
   Genes: BMASAVP1_0635 or BMASAVP1_A0103 or BMASAVP1_A1920

3. Succinyl-CoA:acetyl-CoA C-acyltransferase, EC 2.3.1.-, 2.3.1.16, 2.3.1.174
   CoA + 3-oxoadipyl-CoA(5-) ⇌ acetyl-CoA(4-) + succinyl-CoA(5-)  (intracellular)
   Genes: BMASAVP1_A2746

4. acetaldehyde:NAD+ oxidoreductase (CoA-acetylating), EC 1.2.1.10
   H(+) + NADH(2-) + acetyl-CoA(4-) ⇌ CoA + acetaldehyde + NAD(+)  (intracellular)
   Genes: MetaCyc_GHFL_4166_MONOMER or MetaCyc_GHFL_4720_MONOMER or MetaCyc_GHFL_4922_MONOMER or MetaCyc_GHFL_647_MONOMER or MetaCyc_GHFL_2278_MONOMER or MetaCyc_GHFL_3319_MONOMER

5. 4-hydroxy-2-oxopentanoate pyruvate-lyase (acetaldehyde-forming), EC 4.1.3.39
   pyruvate + acetaldehyde ⇌ 4-hydroxy-2-oxopentanoate  (intracellular)
   Genes: MetaCyc_GHFL_363_MONOMER

6. R02601, EC 4.2.1.-, 4.2.1.80
   H2O + 2-Hydroxy-2,4-pentadienoate ⇌ 4-hydroxy-2-oxopentanoate  (intracellular)

7. benzene,NADH:oxygene 1,2-oxidoreductase, EC 1.14.12.3
   H(+) + NADH(2-) + benzene + dioxygen ⇌ cis-1,2-dihydrobenzene-1,2-diol + NAD(+)  (intracellular)
   Genes: BMASAVP1_0309 or BMASAVP1_0321 or BMASAVP1_1380 or BMASAVP1_1381

8. (1R,6S)-1,6-dihydroxycyclohexa-2,4-diene-1-carboxylate:NAD+ oxidoreductase (decarboxylating), EC 1.3.1.25
   NADH(2-) + CO(2) + catechol ⇌ (1R,6S)-1,6-dihydroxycyclohexa-2,4-diene-1-carboxylate + NAD(+)  (intracellular)
   Genes: BMASAVP1_1357 or MetaCyc_GHFL_4888_MONOMER

9. R05621, EC 1.14.12.10
   H(+) + NADH(2-) + benzoate + dioxygen ⇌ (1R,6S)-1,6-dihydroxycyclohexa-2,4-diene-1-carboxylate + NAD(+)  (intracellular)
   Genes: BMASAVP1_1358 or BMASAVP1_1359 or BMASAVP1_1360 or MetaCyc_GHFL_4889_MONOMER or MetaCyc_GHFL_4890_MONOMER or MetaCyc_GHFL_4891_MONOMER

10. R05622, EC 1.14.12.10
   H(+) + benzoate + dioxygen + NADPH ⇌ (1R,6S)-1,6-dihydroxycyclohexa-2,4-diene-1-carboxylate + NADP(+)  (intracellular)
   Genes: BMASAVP1_1358 or BMASAVP1_1359 or BMASAVP1_1360

11. 4-hydroxybenzoate,NADPH:oxygen oxidoreductase (3-hydroxylating), EC 1.14.13.2, 1.14.13.33
   H2O + 3,4-dihydroxybenzoate + NADP(+) ⇌ H(+) + 4-hydroxybenzoate + dioxygen + NADPH  (intracellular)
   Genes: BMASAVP1_1199 or MetaCyc_GHFL_4730_MONOMER

12. 4-hydroxybenzoate,NADH:oxygen oxidoreductase (3-hydroxylating), EC 1.14.13.33
   H2O + 3,4-dihydroxybenzoate + NAD(+) ⇌ H(+) + NADH(2-) + 4-hydroxybenzoate + dioxygen  (intracellular)
   Genes: BMASAVP1_1199

13. Protocatechuate:oxygen 3,4-oxidoreductase (decyclizing), EC 1.13.11.3
   2 H(+) + 3-carboxy-cis,cis-muconate(3-) ⇌ 3,4-dihydroxybenzoate + dioxygen  (intracellular)
   Genes: BMASAVP1_0394 or BMASAVP1_0395 or MetaCyc_GHFL_3926_MONOMER or MetaCyc_GHFL_3927_MONOMER

14. Catechol:oxygen 1,2-oxidoreductase(decyclizing), EC 1.13.11.1
   2 H(+) + cis,cis-muconate ⇌ catechol + dioxygen  (intracellular)
   Genes: BMASAVP1_1374 or MetaCyc_GHFL_4905_MONOMER

15. (S)-3-Hydroxybutanoyl-CoA:NADP+ oxidoreductase, EC 1.1.1.157, 1.1.1.35
   H(+) + acetoacetyl-CoA(4-) + NADPH ⇌ (S)-3-hydroxybutanoyl-CoA(4-) + NADP(+)  (intracellular)
   Genes: BMASAVP1_0689 or BMASAVP1_A1928 or BMASAVP1_A2747 or BMASAVP1_A3485

16. (S)-3-Hydroxybutanoyl-CoA hydro-lyase, EC 4.2.1.-, 4.2.1.116, 4.2.1.17, 4.2.1.55
   H2O + crotonoyl-CoA(4-) ⇌ (S)-3-hydroxybutanoyl-CoA(4-)  (intracellular)
   Genes: BMASAVP1_0632 or BMASAVP1_A0244 or BMASAVP1_A3485 or MetaCyc_GHFL_4817_MONOMER or MetaCyc_GHFL_211_MONOMER or MetaCyc_GHFL_1929_MONOMER

17. 3-oxoadipate:NADP+ oxidoreductase, EC 1.3.1.32
   H(+) + maleylacetate + NADPH ⇌ NADP(+) + 3-oxoadipate  (intracellular)
   Genes: MetaCyc_GHFL_3999_MONOMER

18. 4-carboxymethylbut-3-en-4-olide enol-lactonohydrolase, EC 3.1.1.24
   H2O + 5-oxo-4,5-dihydro-2-furylacetate ⇌ H(+) + 3-oxoadipate  (intracellular)
   Genes: BMASAVP1_1203 or MetaCyc_GHFL_4735_MONOMER or MetaCyc_GHFL_4734_MONOMER

19. Succinyl-CoA:3-oxoadipate CoA-transferase, EC 2.8.3.6
   3-oxoadipate + succinyl-CoA(5-) ⇌ 3-oxoadipyl-CoA(5-) + succinate(2-)  (intracellular)
   Genes: BMASAVP1_1200 or BMASAVP1_1201

20. 2-Carboxy-2,5-dihydro-5-oxofuran-2-acetate lyase (decyclizing), EC 5.5.1.2
   H(+) + 3-carboxy-cis,cis-muconate(3-) ⇌ 2-(carboxylatomethyl)-5-oxo-2,5-dihydro-2-furoate(2-)  (intracellular)
   Genes: BMASAVP1_1202 or MetaCyc_GHFL_4733_MONOMER

21. 4-Carboxymuconolactone carboxy-lyase, EC 4.1.1.44
   H(+) + 2-(carboxylatomethyl)-5-oxo-2,5-dihydro-2-furoate(2-) ⇌ CO(2) + 5-oxo-4,5-dihydro-2-furylacetate  (intracellular)
   Genes: BMASAVP1_0268 or BMASAVP1_1121 or BMASAVP1_1204 or BMASAVP1_A1863 or MetaCyc_GHFL_4735_MONOMER or MetaCyc_GHFL_1058_MONOMER or MetaCyc_GHFL_1864_MONOMER or MetaCyc_GHFL_1947_MONOMER or MetaCyc_GHFL_2852_MONOMER or MetaCyc_GHFL_3800_MONOMER

22. 5-oxo-2,5-dihydrofuran-2-acetate delta3-delat2-isomerase, EC 5.3.3.4
   5-oxo-2,5-dihydro-2-furylacetate ⇌ 5-oxo-4,5-dihydro-2-furylacetate  (intracellular)
   Genes: BMASAVP1_1373 or MetaCyc_GHFL_4904_MONOMER

23. Glutaconyl-1-CoA carboxy-lyase, EC 1.3.8.6, 4.1.1.70
   H(+) + trans-glutaconyl-CoA ⇌ CO(2) + crotonoyl-CoA(4-)  (intracellular)
   Genes: MetaCyc_GHFL_847_MONOMER

24. 2,5-Dihydro-5-oxofuran-2-acetate lyase (decyclizing), EC 5.5.1.1
   H(+) + cis,cis-muconate ⇌ 5-oxo-2,5-dihydro-2-furylacetate  (intracellular)
   Genes: BMASAVP1_1375 or MetaCyc_GHFL_4906_MONOMER

25. R03966, EC 5.3.2.-, 5.3.2.6
   (3E)-2-oxohex-3-enedioate ⇌ (3E)-2-oxohex-3-enedioate  (intracellular)
   Genes: BMASAVP1_1472

Subsystem: Benzoate degradation